"Aromatic amino acid biosynthesis, Phenylalanine, tyrosine and tryptophan biosynthesis" in an organism or community that the file does not name
Subsystem of iPfu, Genome-scale metabolic model of Pyrococcus furiosus Strain DSM 3638 (zhanglab/GEM-iPfu), a genome-scale metabolic model of an organism or community that the file does not name. It holds 17 reactions and 17 genes.

1. Anthranilate phosphoribosyltransferase (AnPRT) (R01073), EC 2.4.2.18
   Diphosphate + N-(5-Phospho-D-ribosyl)anthranilate <=> Anthranilate + 5-Phospho-alpha-D-ribose 1-diphosphate (PRPP)  (cytosol)
   Genes: PF1710
   Evidence: PMID 28781961
   Note: "Most of PRTs have been shown to utilize Mg2+ as divalent cation for enzyme activity. However, Salmonella typhimurium and P. carotovorum AnPRT enzymes have been found to utilize other metal ions, including Mn2+ and Co2+ in addition to Mg2+, for enzyme activity."

2. Archaeal shikimate kinase (SHK Kinase) (R02412), EC 2.7.1.71
   ATP + Shikimate (SHK) => ADP + Shikimate 3-phosphate  (cytosol)
   Genes: PF1694
   Evidence: PMID 11114929, 24602988
   Note: "archaea express a novel shikimate kinase family which, in contrast to its bacterial and eukaryotic counterpart, belongs to the GHMPkinase superfamily, has been reported in Methanocaldococcus jannaschii."

3. 3-phosphoshikimate 1-carboxyvinyltransferase (EPSP synthase) (R03460), EC 2.5.1.19
   Phosphoenolpyruvate (PEP) + Shikimate 3-phosphate <=> Phosphate + 5-Enolpyruvylshikimate 3-phosphate (EPSP)  (cytosol)
   Genes: PF1699
   Evidence: PMID 24602988

4. Chorismate synthase (CS) (R01714), EC 4.2.3.5
   5-Enolpyruvylshikimate 3-phosphate (EPSP) => Phosphate + Chorismate  (cytosol)
   Genes: PF1700
   Evidence: PMID 24602988

5. Anthranilate synthase (AS), Ammonia depedent (R00985), EC 4.1.3.27
   Ammonia + Chorismate => H2O + Pyruvate (Pyr) + Anthranilate  (cytosol)
   Genes: PF1709 and PF1708
   Evidence: PMID 11237738
   Note: "significant inhibition by L-tryptophan was observed in T.kodakarensis, which is distinct from previously reported ASs."

6. Anthranilate synthase (AS), Glutamine depedent (R00986), EC 4.1.3.27
   L-Glutamine (Gln-L) + Chorismate => Pyruvate (Pyr) + L-Glutamic acid (Glu-L) + Anthranilate  (cytosol)
   Genes: PF1709 and PF1708
   Evidence: PMID 11237738
   Note: "significant inhibition by L-tryptophan was observed in T.kodakarensis, which is distinct from previously reported ASs."

7. Monofunctional and thermalstable chorismate mutase (CM) (R01715), EC 5.4.99.5
   Chorismate <=> Prephenate  (cytosol)
   Genes: PF1701
   Evidence: PMID 9665711, 24602988

8. Monofunctional and thermalstable prephenate dehydratase (PDT) (R01373), EC 4.2.1.51
   Prephenate <=> H2O + CO2 + Phenylpyruvate  (cytosol)
   Genes: PF0291
   Evidence: PMID 17115705

9. Shikimate 5-dehydrogenase (SDH) (R02413), EC 1.1.1.25
   NADP + Shikimate (SHK) <=> NADPH + Proton (H+) + 3-Dehydroshikimate  (cytosol)
   Genes: PF1693
   Evidence: PMID 12906831

10. Archaeal 3-dehydroquinate dehydratase (DHQase) (R03084), EC 4.2.1.10
   3-Dehydroquinate (DHQ) <=> H2O + 3-Dehydroshikimate  (cytosol)
   Genes: PF1692
   Evidence: PMID 18931429, 21603259, 24602988
   Note: "archaeal DHQase have shorter helical regions than bacterial orthologs of known structure, based on literature (pmid:18931429)."

11. Phosphoribosyl anthranilate isomerase (PRAI) (R03509), EC 5.3.1.24
   N-(5-Phospho-D-ribosyl)anthranilate <=> 1-(2-Carboxyphenylamino)-1-deoxy-D-ribulose 5-phosphate  (cytosol)
   Genes: PF1707
   Evidence: PMID 23090397

12. Indoleglycerol phosphate synthase (InGPS) (R03508), EC 4.1.1.48
   1-(2-Carboxyphenylamino)-1-deoxy-D-ribulose 5-phosphate <=> H2O + CO2 + Indoleglycerol phosphate (IGP)  (cytosol)
   Genes: PF1711
   Evidence: PMID 30264228
   Note: "Thermal inactivation studies of recombinant PfInGPS at 100 C demonstrated that the protein was highly stable at this temperature with a half-life of 200 min. The half-lives of highly thermostable enzymes from bacteria and archaea are available in literature at 90 C, with the half-life less than 15 min."

13. Tryptophan synthase alpha subunit (TrpA) (R02340), EC 4.2.1.20
   Indoleglycerol phosphate (IGP) <=> Glyceraldehyde 3-phosphate (GAP) + Indole  (cytosol)
   Genes: PF1705
   Evidence: PMID 11118452, 12435500, 24835339
   Note: "a part of multi-step reaction (ec 4.2.1.20, see R02722, R02340+R00674); this part is only catalyzed by alpha subunit."

14. sedoheptulose-7-phosphate:D-glyceraldehyde-3-phosphate glycolaldehyde transferase, Transketolase (TK) (R01641), EC 2.2.1.1
   Glyceraldehyde 3-phosphate (GAP) + Sedoheptulose 7-phosphate <=> alpha-D-Ribose 5-phosphate (R5P) + D-Xylulose 5-phosphate  (cytosol)
   Genes: PF1689 and PF1688
   Evidence: PMID 24600042, 12921536, 24602988
   Note: "TPP-dependent enzyme (see R06863+R06861)"

15. beta-D-Fructose 6-phosphate:D-glyceraldehyde-3-phosphate glycolaldehyde transferase, Transketolase (TK) (R01830_zws), EC 2.2.1.1
   D-Fructose 6-phosphate (F6P) + Glyceraldehyde 3-phosphate (GAP) <=> D-Xylulose 5-phosphate + D-Erythrose 4-phosphate (E4P)  (cytosol)
   Genes: PF1689 and PF1688
   Evidence: PMID 24600042, 12921536, 24602988
   Note: "beta-D-Fructose 6-phosphate (C05345) change to generic D-Fructose 6-phosphate (C00085), to keep consistent as other reactions in the GEM"

16. 3-deoxy-D-arabino-heptulosonate 7-phosphate synthase (DAH7PS) (R01826), EC 2.5.1.54
   H2O + Phosphoenolpyruvate (PEP) + D-Erythrose 4-phosphate (E4P) => Phosphate + 2-Dehydro-3-deoxy-D-arabino-heptonate 7-phosphate (DAH7P)  (cytosol)
   Genes: PF1690
   Evidence: PMID 16142893, 24602988
   Note: "DAH7PS is situated at a critical regulatory checkpoint, at which pathway input can be efficiently modulated to respond to changes in the concentration of pathway outputs."

17. 3-Dehydroquinate synthase type II (DHQS) (R03083), EC 4.2.3.4
   2-Dehydro-3-deoxy-D-arabino-heptonate 7-phosphate (DAH7P) <=> Phosphate + 3-Dehydroquinate (DHQ)  (cytosol)
   Genes: PF1691
   Evidence: PMID 21603259, 24602988